1496.17322.PATRIC.KEGGprot.bhi (csbl/cdifficile_diet_interactions): Alanine, aspartate and glutamate metabolism
Organism: an organism or community that the file does not name
19 reactions and 38 genes.
The model file names no subsystems; reactions are grouped by the subsystem or pathway that their identifiers have in BiGG, VMH, KEGG or MetaCyc, so a group may be only a fragment of its pathway.
Gene identifiers with a prefix, such as pdc:CDIF630_00615, appear to be sequence matches in KEGG and can belong to other species.

1. 2-Oxosuccinamate amidohydrolase (rxn24177_c), EC 3.5.1.-, 3.5.1.3
   2-Oxosuccinamate + H2O <=> NH3 + Oxaloacetate  (cytosol)
   Genes: pdc:CDIF630_00615 or pdc:CDIF630_03000

2. 2-Oxoglutaramate amidohydrolase (rxn31885_c), EC 3.5.1.-, 3.5.1.111, 3.5.1.3
   2-Oxoglutaramate + H2O <=> NH3 + 2-Oxoglutarate  (cytosol)
   Genes: pdc:CDIF630_00615 or pdc:CDIF630_03000

3. GOGAT (rxn27889_c), EC 1.4.1.13
   NADP + 2 L-Glutamate <=> NADPH + 2-Oxoglutarate + L-Glutamine + H+  (cytosol)
   Genes: sva:SVA_2724 or rev:HUE57_11660 or cdf:CD630_15370 or fva:FV113G1_09890 or phx:KGNDJEFE_01414

4. Glutamate Dehydrogenase 2 (rxn27887_c), EC 1.4.1.3, 1.4.1.4
   H2O + NADP + L-Glutamate <=> NADPH + NH3 + 2-Oxoglutarate + H+  (cytosol)
   Genes: sva:SVA_2724 or rev:HUE57_11660 or mbj:KQ51_01037 or cdf:CD630_15370 or fva:FV113G1_09890 or phx:KGNDJEFE_01414

5. L-Glutamate:NAD+ oxidoreductase (deaminating) (rxn19827_c), EC 1.4.1.2, 1.4.1.3, 1.4.1.4
   H2O + NAD + L-Glutamate <=> NADH + NH3 + 2-Oxoglutarate + H+  (cytosol)
   Genes: cdf:CD630_01790

6. Gaba Transaminase (rxn27867_c), EC 2.6.1.19
   2-Oxoglutarate + GABA <=> L-Glutamate + 4-Oxobutanoate  (cytosol)
   Genes: cdf:CD630_21580

7. Glucosamine--Fructose-6-Phosphate Aminotransferase (Isomerizing) (rxn32371_c), EC 2.6.1.16
   L-Glutamine + D-fructose-6-phosphate <=> L-Glutamate + D-Glucosamine phosphate  (cytosol)
   Genes: cdc:CD196_0132 or mas:Mahau_0167 or bprl:CL2_10100

8. Glutamate-Ammonia Ligase (rxn19836_c), EC 6.3.1.2
   ATP + NH3 + L-Glutamate => ADP + Phosphate + L-Glutamine + H+  (cytosol)
   Genes: cdf:CD630_13430

9. GLUN (rxn30680_c), EC 3.5.1.2, 3.5.1.38, 6.3.5.4
   H2O + L-Glutamine => NH3 + L-Glutamate  (cytosol)
   Genes: cdc:CD196_3382 or haxi:HAALTHF_04080n or cdf:CD630_05580 or cdf:CD630_35880 or hht:F506_08165 or cdf:CD630_35910 or cdf:CD630_35890

10. AS (rxn38046_c), EC 6.3.5.4
   H2O + ATP + L-Aspartate + L-Glutamine => L-Asparagine + PPi + AMP + L-Glutamate + 2 H+  (cytosol)
   Genes: cdf:CD630_16320 or cdc:CD196_0376

11. ASNN (rxn30618_c), EC 3.5.1.1, 3.5.1.38
   H2O + L-Asparagine => NH3 + L-Aspartate  (cytosol)
   Genes: hht:F506_08165 or oan:Oant_0630 or cdf:CD630_25160 or lec:LGMK_02530

12. L-Aspartate 4-Carboxy-Lyase (L-Alanine-Forming) (rxn00279_c), EC 4.1.1.12
   L-Aspartate + H+ => CO2 + L-Alanine  (cytosol)
   Genes: dor:Desor_4048

13. Alanine--Glyoxylate Aminotransferase (rxn32557_c), EC 2.6.1.44
   L-Alanine + Glyoxalate <=> Pyruvate + Glycine  (cytosol)
   Genes: pcl:Pcal_1612 or cex:CSE_12940

14. Aspartate Racemase (rxn00348_c), EC 5.1.1.13
   L-Aspartate <=> D-Aspartate  (cytosol)
   Genes: cdc:CD196_1898 or cdf:CD630_22540

15. ARGSS (rxn27717_c), EC 6.3.4.5
   Citrulline + ATP + L-Aspartate => L-Argininosuccinate + PPi + AMP + 2 H+  (cytosol)
   Genes: cdf:CD630_17850

16. 2-(Nomega-L-arginino)succinate arginine-lyase (fumarate-forming) (rxn27716_c), EC 4.3.2.1
   L-Argininosuccinate <=> L-Arginine + Fumarate  (cytosol)
   Genes: cdf:CD630_25000

17. L-Aspartate ammonia-lyase (rxn00347_c), EC 3.5.1.38, 4.3.1.1
   L-Aspartate <=> NH3 + Fumarate  (cytosol)
   Genes: slr:L21SP2_1966 or nev:NTE_00759 or caby:Cabys_2095

18. L-Aspartate:ammonia ligase (AMP-forming) (rxn00340_c), EC 6.3.1.1, 6.3.5.4
   ATP + NH3 + L-Aspartate => PPi + AMP + 2 H+ + L-Asparagine  (cytosol)
   Genes: cdf:CD630_26950

19. L-ASPARTATE-OXIDASE-RXN (rxn32053_c), EC 1.4.3.16, 1.4.3.2
   H2O + O2 + L-Aspartate => NH3 + H2O2 + Oxaloacetate  (cytosol)
   Genes: cdf:CD630_23710

Genes: cdc:CD196_3382, haxi:HAALTHF_04080n, cdf:CD630_05580, cdf:CD630_35880, hht:F506_08165, cdf:CD630_35910, cdf:CD630_35890, cdf:CD630_16320, cdc:CD196_0376, pcl:Pcal_1612, cex:CSE_12940, sva:SVA_2724, rev:HUE57_11660, cdf:CD630_15370, fva:FV113G1_09890, phx:KGNDJEFE_01414, mbj:KQ51_01037, cdc:CD196_0132, mas:Mahau_0167, bprl:CL2_10100, dor:Desor_4048, cdc:CD196_1898, cdf:CD630_22540, cdf:CD630_17850, oan:Oant_0630, cdf:CD630_25160, lec:LGMK_02530, pdc:CDIF630_00615, pdc:CDIF630_03000, cdf:CD630_01790, cdf:CD630_25000, slr:L21SP2_1966, nev:NTE_00759, caby:Cabys_2095, cdf:CD630_26950, cdf:CD630_23710, cdf:CD630_21580, cdf:CD630_13430